Pathway: One carbon pool by folate - Citrobacter sp. TBCP-5362
KEGG pathway ciq00670
Organism: Citrobacter sp. TBCP-5362 (Prokaryotes > Bacteria > Enterobacteria > Citrobacter)
Genes are placed on KEGG's reference pathway by orthology. The organism may not use every step.
Only part of this genome's gene assignments is listed here.
Class: Metabolism > Metabolism of cofactors and vitamins

## Betaine biosynthesis, choline => betaine (module M00555, complete in this genome)
1. Choline => Betaine aldehyde. Choline + Acceptor <=> Betaine aldehyde + Reduced acceptor (R01025, EC 1.1.99.1). Catalysed by choline dehydrogenase: betA (FD428_15455).
2. Betaine aldehyde => Betaine. Betaine aldehyde + NAD+ + H2O <=> Betaine + NADH + 2 H+ (R02565, EC 1.2.1.8). Catalysed by betaine-aldehyde dehydrogenase: betB (FD428_15450). Alternatively: Betaine aldehyde + NADP+ + H2O <=> Betaine + NADPH + 2 H+ (R02566, EC 1.2.1.8). Catalysed by betaine-aldehyde dehydrogenase: betB.

## C1-unit interconversion, prokaryotes (module M00140, partly present)
1. Tetrahydrofolate <=> 5,10-Methylenetetrahydrofolate. 5,10-Methylenetetrahydrofolate + Glycine + H2O <=> Tetrahydrofolate + L-Serine (R00945, EC 2.1.2.1). Catalysed by glycine hydroxymethyltransferase: FD428_05815.
2. 5,10-Methylenetetrahydrofolate <=> 5,10-Methenyltetrahydrofolate. 5,10-Methylenetetrahydrofolate + NADP+ <=> 5,10-Methenyltetrahydrofolate + NADPH (R01220, EC 1.5.1.5). Catalysed by methylenetetrahydrofolate dehydrogenase (NADP+) / methenyltetrahydrofolate cyclohydrolase: folD (FD428_15650).
3. 5,10-Methenyltetrahydrofolate <=> 10-Formyltetrahydrofolate. 5,10-Methenyltetrahydrofolate + H2O <=> 10-Formyltetrahydrofolate + H+ (R01655, EC 3.5.4.9). Catalysed by methylenetetrahydrofolate dehydrogenase (NADP+) / methenyltetrahydrofolate cyclohydrolase: folD.
4. 10-Formyltetrahydrofolate <=> Tetrahydrofolate. Reaction R00943.

## Further reactions
L-Methionine => S-Adenosyl-L-methionine. Orthophosphate + Diphosphate + S-Adenosyl-L-methionine <=> ATP + L-Methionine + H2O (R00177, EC 2.5.1.6). Catalysed by S-adenosylmethionine synthetase: metK (FD428_03740).
5-Methyltetrahydrofolate <=> Tetrahydrofolate. 5-Methyltetrahydrofolate + L-Homocysteine <=> Tetrahydrofolate + L-Methionine (R00946, EC 2.1.1.13). Catalysed by 5-methyltetrahydrofolate--homocysteine methyltransferase: metH (FD428_20200).
Tetrahydrofolate <=> 5,10-Methylenetetrahydrofolate. [Protein]-S8-aminomethyldihydrolipoyllysine + Tetrahydrofolate <=> Dihydrolipoylprotein + 5,10-Methylenetetrahydrofolate + Ammonia (R04125, EC 2.1.2.10). Catalysed by glycine cleavage system T protein (aminomethyltransferase): gcvT (FD428_03950).
Dihydrofolate <=> Tetrahydrofolate. Tetrahydrofolate + NAD+ <=> Dihydrofolate + NADH + H+ (R00936, EC 1.5.1.3). Catalysed by dihydrofolate reductase: folA (FD428_17995); dihydromonapterin reductase / dihydrofolate reductase: folM (FD428_11525).
Dihydrofolate <=> Tetrahydrofolate. Tetrahydrofolate + NADP+ <=> Dihydrofolate + NADPH + H+ (R00939, EC 1.5.1.3). Catalysed by dihydrofolate reductase: folA; dihydromonapterin reductase / dihydrofolate reductase: folM.
5,10-Methylenetetrahydrofolate => 5-Methyltetrahydrofolate. 5-Methyltetrahydrofolate + NAD+ <=> 5,10-Methylenetetrahydrofolate + NADH + H+ (R07168, EC 1.5.1.54). Catalysed by methylenetetrahydrofolate reductase (NADH): metF (FD428_20580).
5,10-Methenyltetrahydrofolate => Folinic acid. Folinic acid <=> 5,10-Methenyltetrahydrofolate + H2O (R02300, EC 2.1.2.10). Catalysed by glycine cleavage system T protein (aminomethyltransferase): gcvT.
5,10-Methenyltetrahydrofolate => Tetrahydrofolate. 5'-Phosphoribosylglycinamide + 5,10-Methenyltetrahydrofolate + H2O <=> 5'-Phosphoribosyl-N-formylglycinamide + Tetrahydrofolate (R04326, EC 2.1.2.2). Catalysed by phosphoribosylglycinamide formyltransferase 1: purN (FD428_06060).
10-Formyltetrahydrofolate => Tetrahydrofolate. 10-Formyltetrahydrofolate + H2O <=> Formate + Tetrahydrofolate (R00944, EC 3.5.1.10). Catalysed by formyltetrahydrofolate deformylase: purU (FD428_10180).
10-Formyltetrahydrofolate <=> Tetrahydrofolate. 10-Formyltetrahydrofolate + 5'-Phosphoribosylglycinamide <=> Tetrahydrofolate + 5'-Phosphoribosyl-N-formylglycinamide (R04325, EC 2.1.2.2). Catalysed by phosphoribosylglycinamide formyltransferase 1: purN.
10-Formyltetrahydrofolate <=> Tetrahydrofolate. 10-Formyltetrahydrofolate + 1-(5'-Phosphoribosyl)-5-amino-4-imidazolecarboxamide <=> Tetrahydrofolate + 1-(5'-Phosphoribosyl)-5-formamido-4-imidazolecarboxamide (R04560, EC 2.1.2.3). Catalysed by phosphoribosylaminoimidazolecarboxamide formyltransferase / IMP cyclohydrolase: purH (FD428_20255).
L-Homocysteine => L-Methionine. S-Methyl-L-methionine + L-Homocysteine <=> 2 L-Methionine (R11063, EC 2.1.1.10). Catalysed by homocysteine S-methyltransferase: mmuM (FD428_16525).
Folate => Tetrahydrofolate. Tetrahydrofolate + 2 NAD+ <=> Folate + 2 NADH + 2 H+ (R00937, EC 1.5.1.3). Catalysed by dihydrofolate reductase: folA.
Folate => Tetrahydrofolate. Tetrahydrofolate + 2 NADP+ <=> Folate + 2 NADPH + 2 H+ (R00940, EC 1.5.1.3). Catalysed by dihydrofolate reductase: folA.
Folate <=> Dihydrofolate. Dihydrofolate + NAD+ <=> Folate + NADH + H+ (R02235, EC 1.5.1.3). Catalysed by dihydrofolate reductase: folA.
Folate <=> Dihydrofolate. Dihydrofolate + NADP+ <=> Folate + NADPH + H+ (R02236, EC 1.5.1.3). Catalysed by dihydrofolate reductase: folA.

## Other genes on the map
gcvP (FD428_03960): glycine cleavage system P protein (glycine dehydrogenase) [K00281; EC 1.4.4.2]
lpdA (FD428_17665): dihydrolipoyl dehydrogenase [K00382; EC 1.8.1.4]
gcvH (FD428_03955): glycine cleavage system H protein [K02437]

## Modules complete in this genome
Tetrahydrofolate biosynthesis, GTP => THF (M00126)
Betaine biosynthesis, choline => betaine (M00555)
Glycine cleavage system (M00621)
